Nucleotide sugar metabolism in Escherichia coli E2348 69
Subsystem of AGORA2 Escherichia coli E2348 69, a genome-scale metabolic model of Escherichia coli E2348 69, version 2.01. It holds 6 reactions and 7 genes.

1. GTP:alpha-D-glucose-1-phosphate guanylyltransferase (AGPGT)
   D-Glucose 1-phosphate + GTP + H+ → GDP-glucose + Diphosphate  (cytosol)
   Genes: L890_RS05185 or WP_000011614.1

2. CDP-3,6-dideoxy-D-glucose 2-epimerase (DDOGE)
   CDP-3,6-dideoxy-D-glucose ⇌ CDP-3,6-dideoxy-D-mannose  (cytosol)
   Genes: L890_RS06210 or WP_000866670.1

3. ADP:glucose-1-phosphate adenylyltransferase (G1PAT)
   ADP + D-Glucose 1-phosphate + H+ ⇌ ADP alpha-D-glucoside(2-) + phosphate  (cytosol)
   Genes: WP_001090352.1

4. Glucose-1-Phosphate Thymidylyltransferase (G1PTT), EC 2.7.7.24
   dTTP + D-Glucose 1-phosphate + H+ → dTDP-glucose(2-) + Diphosphate  (cytosol)

5. DTDPglucose 4, 6-Dehydratase (TDPGDH), EC 4.2.1.46
   dTDP-glucose(2-) → dTDP-4-dehydro-6-deoxy-alpha-D-glucose(2-) + H2O  (cytosol)

6. ATP:D-ribose-5-phosphate 1-phosphotransferase (R5PPT)
   ATP + alpha-D-Ribose 5-phosphate ⇌ ADP + H+ + D-Ribose 1,5-bisphosphate  (cytosol)
   Genes: WP_000068076.1 or L890_RS03860